One subsystem of Path2Models BMID000000141999, a genome-scale metabolic model of Pseudomonas stutzeri (strain A1501): 30 reactions and 60 genes.
The model assigns no subsystems; reactions are grouped by the KEGG pathway of their KEGG reaction, so a group may be only a fragment of its pathway. Arrows are two-way because the pipeline did not curate directions.

reaction | equation | compartment | EC | gene rule | PMID
D-fructose-1,6-bisphosphate D-glyceraldehyde-3-phosphate-lyase (glycerone-phosphate-forming) | D-fructofuranose 1,6-bisphosphate(4-) <=> D-glyceraldehyde 3-phosphate + glycerone phosphate | intracellular | 4.1.2.13 | PST_3916 or MetaCyc_GJER_3911_MONOMER | -
ATP:D-fructose-6-phosphate 1-phosphotransferase | H(+) + D-fructofuranose 1,6-bisphosphate(4-) + ADP <=> ATP + beta-D-fructofuranose 6-phosphate(2-) | intracellular | 2.7.1.11 | PST_2404 or PST_0324 or MetaCyc_GJER_2400_MONOMER | -
D-Fructose-1,6-bisphosphate 1-phosphohydrolase | H2O + D-fructofuranose 1,6-bisphosphate(4-) <=> beta-D-fructofuranose 6-phosphate(2-) + phosphate | intracellular | 3.1.3.11 | PST_0324 or PST_2404 or MetaCyc_GJER_324_MONOMER | -
3-Phosphoserine:2-oxoglutarate aminotransferase | 2-oxoglutarate + O-phospho-L-serine <=> 3-phospho-hydroxypyruvate + L-glutamate | intracellular | 2.6.1.52 | PST_2342 or MetaCyc_GJER_2064_MONOMER or MetaCyc_GJER_2338_MONOMER | -
3-Phospho-D-glycerate:NAD+ 2-oxidoreductase | H(+) + NADH(2-) + 3-phospho-hydroxypyruvate <=> 3-phospho-D-glycerate + NAD(+) | intracellular | 1.1.1.95 | PST_0398 or MetaCyc_GJER_398_MONOMER | -
2-Phospho-D-glycerate 2,3-phosphomutase | 3-phospho-D-glycerate <=> 2-phospho-D-glycerate | intracellular | 5.4.2.1, 5.4.2.4 | PST_4080 or MetaCyc_GJER_2236_MONOMER or MetaCyc_GJER_4075_MONOMER | -
2-phospho-D-glycerate hydro-lyase (phosphoenolpyruvate-forming) | H2O + phosphoenolpyruvate <=> 2-phospho-D-glycerate | intracellular | 4.2.1.11 | PST_1557 or MetaCyc_GJER_1556_MONOMER | -
ATP:(R)-glycerate 2-phosphotransferase | H(+) + 2-phospho-D-glycerate + ADP <=> D-glycerate + ATP | intracellular | 2.7.1.165, 2.7.1.31 | MetaCyc_GJER_3111_MONOMER | -
D-Glycerate:NAD+ 2-oxidoreductase | H(+) + NADH(2-) + 3-hydroxypyruvate <=> D-glycerate + NAD(+) | intracellular | 1.1.1.26, 1.1.1.29, 1.1.1.79, 1.1.1.81 | PST_1117 or PST_1590 or PST_3117 or MetaCyc_GJER_1117_MONOMER | -
Formate:NAD+ oxidoreductase | formate + NAD(+) <=> NADH(2-) + CO(2) | intracellular | 1.2.1.2 | PST_0164 or PST_0165 or PST_0166 or PST_0167 or PST_2158 | -
phosphate:oxaloacetate carboxy-lyase (adding phosphate;phosphoenolpyruvate-forming) | H(+) + oxaloacetate + phosphate <=> CO(2) + H2O + phosphoenolpyruvate | intracellular | 4.1.1.31 | PST_2745 or PST_0293 | -
pyruvate:ferredoxin 2-oxidoreductase (CoA-acetylating) | H(+) + CO(2) + reduced ferredoxin + acetyl-CoA(4-) <=> CoA + oxidized ferredoxin + pyruvate | intracellular | 1.2.7.-, 1.2.7.1 | PST_1877 or PST_3852 or PST_3853 | -
ATP:pyruvate,water phosphotransferase | H2O + pyruvate + ATP <=> 2 H(+) + AMP + phosphoenolpyruvate + phosphate | intracellular | 2.7.9.2 | PST_2039 or PST_1150 or PST_3118 or PST_3406 or MetaCyc_GJER_2037_MONOMER | -
formate:NADP+ oxidoreductase | formate + NADP(+) <=> CO(2) + NADPH | intracellular | 1.2.1.2, 1.2.1.43 | PST_0164 or PST_0165 or PST_0166 or PST_0167 or PST_2158 | -
S-(hydroxymethyl)glutathione dehydrogenase | H(+) + NADH(2-) + S-formylglutathionate(1-) <=> S-(hydroxymethyl)glutathione(1-) + NAD(+) | intracellular | 1.-.-.-, 1.1.1.284 | PST_1563 | -
S-(hydroxymethyl)glutathione synthase | formaldehyde + glutathione <=> S-(hydroxymethyl)glutathione(1-) | intracellular | 4.4.1.22 | - | -
methanol:NAD+ oxidoreductase | H(+) + NADH(2-) + formaldehyde <=> methanol + NAD(+) | intracellular | 1.1.1.244 | PST_0039 or PST_0811 or PST_1629 or PST_3568 | -
Methanol:oxygen oxidereductase | hydrogen peroxide + formaldehyde <=> methanol + dioxygen | intracellular | 1.1.3.13 | PST_0039 or PST_0811 or PST_1629 or PST_3568 | -
methanol:ferricytochrome-c oxidoreductase | 2 H(+) + 2 ferrocytochrome c + formaldehyde <=> methanol + 2 ferricytochrome c | intracellular | 1.1.2.7 | PST_0039 or PST_0811 or PST_1629 or PST_3568 | -
(S)-malate:NAD+ oxidoreductase | H(+) + NADH(2-) + oxaloacetate <=> NAD(+) + (S)-malate | intracellular | 1.1.1.299, 1.1.1.37, 1.1.1.38 | - | -
(S)-Malate:CoA ligase (ADP-forming) | CoA + ATP + (S)-malate <=> (S)-malyl-CoA + ADP + phosphate | intracellular | 6.2.1.9 | MetaCyc_GJER_1877_MONOMER | -
(3S)-3-carboxy-3-hydroxypropanoyl-CoA glyoxylate-lyase (acetyl-CoA-forming) | acetyl-CoA(4-) + glyoxylate <=> (S)-malyl-CoA | intracellular | 4.1.3.24 | - | -
O-phospho-L-serine phosphohydrolase | H2O + O-phospho-L-serine <=> L-serine + phosphate | intracellular | 3.1.3.2, 3.1.3.26, 3.1.3.3, 3.1.3.8 | PST_2028 or PST_3805 or MetaCyc_GJER_2026_MONOMER or MetaCyc_GJER_3799_MONOMER | -
5,10-Methylenetetrahydrofolate:glycine hydroxymethyltransferase | (6R)-5,10-methylenetetrahydrofolate + H2O + glycine <=> L-serine + (6S)-5,6,7,8-tetrahydrofolate | intracellular | 2.1.2.1 | PST_0940 or PST_4064 or MetaCyc_GJER_1369_MONOMER or MetaCyc_GJER_941_MONOMER | -
5,10-methylenetetrahydromethanopterin:glycine hydroxymethyltransferase | H2O + glycine + 5,10-methylenetetrahydromethanopterin(3-) <=> L-serine + 5,6,7,8-tetrahydromethanopterin(3-) | intracellular | 2.1.2.-, 2.1.2.1 | PST_0940 | -
L-Serine:glyoxylate aminotransferase | L-serine + glyoxylate <=> glycine + 3-hydroxypyruvate | intracellular | 2.6.1.45 | PST_0940 | -
acetyl-CoA:phosphate acetyltransferase | CoA + acetyl phosphate(2-) <=> acetyl-CoA(4-) + phosphate | intracellular | 2.3.1.8 | PST_0690 or PST_1126 or MetaCyc_GJER_690_MONOMER or MetaCyc_GJER_1126_MONOMER | -
Acetate:CoA ligase (AMP-forming) | diphosphate(3-) + AMP + acetyl-CoA(4-) <=> CoA + acetate + ATP | intracellular | 6.2.1.1 | PST_1723 or MetaCyc_GJER_1722_MONOMER | -
ATP:acetate phosphotransferase | acetyl phosphate(2-) + ADP <=> acetate + ATP | intracellular | 2.7.2.1, 2.7.2.15 | PST_0689 or PST_1127 or MetaCyc_GJER_1127_MONOMER | -
S-Formylglutathione hydrolase | H2O + S-formylglutathionate(1-) <=> H(+) + formate + glutathione | intracellular | 3.1.2.12 | PST_1564 | -

Genes: PST_3916, MetaCyc_GJER_3911_MONOMER, PST_1557, MetaCyc_GJER_1556_MONOMER, PST_4080, MetaCyc_GJER_2236_MONOMER, MetaCyc_GJER_4075_MONOMER, PST_2404, PST_0324, MetaCyc_GJER_2400_MONOMER, MetaCyc_GJER_324_MONOMER, PST_1723, MetaCyc_GJER_1722_MONOMER, PST_0398, MetaCyc_GJER_398_MONOMER, PST_1117, PST_1590, PST_3117, MetaCyc_GJER_1117_MONOMER, PST_2342, MetaCyc_GJER_2064_MONOMER, MetaCyc_GJER_2338_MONOMER, PST_2028, PST_3805, MetaCyc_GJER_2026_MONOMER, MetaCyc_GJER_3799_MONOMER, PST_0940, PST_4064, MetaCyc_GJER_1369_MONOMER, MetaCyc_GJER_941_MONOMER, PST_0690, PST_1126, MetaCyc_GJER_690_MONOMER, MetaCyc_GJER_1126_MONOMER, PST_0689, PST_1127, MetaCyc_GJER_1127_MONOMER, PST_2745, PST_0293, PST_2039, PST_1150, PST_3118, PST_3406, MetaCyc_GJER_2037_MONOMER, PST_0164, PST_0165, PST_0166, PST_0167, PST_2158, PST_1564, PST_1563, PST_0039, PST_0811, PST_1629, PST_3568, PST_1877, PST_3852, PST_3853, MetaCyc_GJER_3111_MONOMER, MetaCyc_GJER_1877_MONOMER

Subsystem: Methane metabolism